One subsystem of blankName (saracardoso/Metabolic_Models), a genome-scale metabolic model of Homo sapiens: 37 reactions and 46 genes.

1. MAR04239, EC 1.2.4.2
   2-oxoadipate + CoA + NAD+ → CO2 + glutaryl-CoA + NADH  (mitochondria)
   Genes: DLD and OGDH and DLST
   Evidence: PMID 10676873

2. Acyl Coenzyme A Dehydrogenase for Glutaryl Coenzyme A, Forming Trans-Delta-2-Glutaryl Coenzyme A
   FAD + glutaryl-CoA → FADH2 + Trans-Delta-2-Glutaryl Coenzyme A  (mitochondria)
   Evidence: PMID 16573641, 18348873, 16111821

3. Acyl Coenzyme A Dehydrogenase for Glutaryl Coenzyme A, Forming 3-Hydroxy-Glutaryl Coenzyme A
   H2O + Trans-Delta-2-Glutaryl Coenzyme A → 3-Hydroxy-Glutaryl Coenzyme A  (mitochondria)
   Evidence: PMID 16573641, 18348873, 16111821

4. Formation of 3-Hydroxy-Glutarate
   H2O + 3-Hydroxy-Glutaryl Coenzyme A → CoA + H+ + 3-Hydroxy-Glutarate  (mitochondria)
   Evidence: PMID 16573641, 18348873, 16111821

5. Formation of Glutaconyl Coenzyme A
   FAD + glutaryl-CoA → FADH2 + Glutaconyl Coenzyme A  (mitochondria)
   Evidence: PMID 16573641, 18348873, 16111821, 15922108 Closed in the default model.

6. Formation of Glutaconic Acid
   H2O + Glutaconyl Coenzyme A → CoA + H+ + Glutaconate  (mitochondria)
   Evidence: PMID 16573641, 18348873, 16111821, 15922108 Closed in the default model.

7. MAR04596, EC 2.6.1.39
   2-oxoadipate + glutamate → AKG + L-2-aminoadipate  (cytosol)
   Genes: AADAT
   Evidence: PMID 8087205 Closed in the default model.

8. MAR06979, EC 1.14.11.8
   AKG + N6,N6,N6-trimethyl-L-lysine + O2 → 3-hydroxy-N6,N6,N6-trimethyl-L-lysine + CO2 + succinate  (cytosol)
   Genes: TMLHE

9. MAR06980, EC 2.1.2.1
   3-hydroxy-N6,N6,N6-trimethyl-L-lysine + H+ → 4-trimethylammoniobutanal + glycine  (cytosol)
   Genes: SHMT2

10. MAR06981, EC 1.2.1.47
   4-trimethylammoniobutanal + H2O + NAD+ → gamma-butyrobetaine + 2 H+ + NADH  (cytosol)
   Genes: ALDH9A1

11. MAR06982, EC 1.4.11.1
   AKG + gamma-butyrobetaine + O2 → CO2 + L-carnitine + succinate  (cytosol)
   Genes: BBOX1 Closed in the default model.

12. MAR04599, EC 1.2.4.2
   2-oxoadipate + H+ + lipoamide → CO2 + S-glutaryldihydrolipoamide  (mitochondria)
   Genes: OGDH or DHTKD1 or OGDHL
   Evidence: PMID 10676873

13. MAR06415, EC 2.3.1.61
   CoA + S-glutaryldihydrolipoamide → dihydrolipoamide + glutaryl-CoA  (mitochondria)
   Genes: DLST
   Evidence: PMID 9620315

14. MAR04740, EC 1.14.17.1
   1-piperideine-6-carboxylate + H+ + H2O → 2-aminoadipate 6-semialdehyde  (cytosol)
   Evidence: PMID 3443096, 3443096, 7759508, 7759508, 9763470, 3443096, 7759508, 3443096, 9763470, 7759508, 3443096, 9763470, 7759508, 9763470, 3443096, 9763470, 7759508, 3443096, 3443096, 9763470, 7759508, 9763470, 7759508, 3443096, 9763470, 7759508, 3443096, 9763470, 7759508, 9763470 Closed in the default model.

15. MAR04737, EC 1.2.1.31
   2-aminoadipate 6-semialdehyde + H2O + NAD+ → 2 H+ + L-2-aminoadipate + NADH  (cytosol)
   Genes: ALDH7A1
   Evidence: PMID 2160277

16. MAR08017
   H2O + lysine + O2 → 6-amino-2-oxohexanoate + H+ + H2O2 + NH3  (peroxisome)

17. MAR08018
   6-amino-2-oxohexanoate → delta1-piperideine-2-carboxylate + H2O  (peroxisome)

18. MAR08019
   delta1-piperideine-2-carboxylate + H+ + NADH → L-pipecolate + NAD+  (peroxisome)

19. MAR08021, EC 1.5.3.1, 1.5.3.7
   L-pipecolate + O2 → 1-piperideine-6-carboxylate + H+ + H2O2  (peroxisome)
   Genes: PIPOX Closed in the default model.

20. MAR08025, EC 2.1.1.43
   [protein]-L-lysine + SAM → H+ + histone-N6-methyl-L-lysine + SAH  (nucleus)
   Genes: (KMT2C and KMT2B) or (KMT2C and KMT2D) or KMT2E or SETD1A or SUV39H1 or DOT1L or EZH2 or EZH1 or NSD2 or KMT5B or ASH1L or KMT2A or KMT5C or SETDB2 or SETD1B or SETDB1 or SETD7 or NSD3 or SUV39H2 or NSD1 or SETMAR or EHMT1 or SETD2 or KMT5A or EHMT2

21. MAR08026, EC 2.1.1.43
   histone-N6-methyl-L-lysine + SAM → [protein]-N6,N6-dimethyl-L-lysine + H+ + SAH  (nucleus)
   Genes: (KMT2C and KMT2B) or (KMT2C and KMT2D) or KMT2E or SETD1A or SUV39H1 or DOT1L or EZH2 or EZH1 or NSD2 or KMT5B or ASH1L or KMT2A or KMT5C or SETDB2 or SETD1B or SETDB1 or SETD7 or NSD3 or SUV39H2 or NSD1 or SETMAR or EHMT1 or SETD2 or KMT5A or EHMT2

22. MAR08027, EC 2.1.1.43
   [protein]-N6,N6-dimethyl-L-lysine + SAM → [protein]-N6,N6,N6-trimethyl-L-lysine + H+ + SAH  (nucleus)
   Genes: (KMT2C and KMT2B) or (KMT2C and KMT2D) or KMT2E or SETD1A or SUV39H1 or DOT1L or EZH2 or EZH1 or NSD2 or KMT5B or ASH1L or KMT2A or KMT5C or SETDB2 or SETD1B or SETDB1 or SETD7 or NSD3 or SUV39H2 or NSD1 or SETMAR or EHMT1 or SETD2 or KMT5A or EHMT2

23. MAR08029, EC 3.4.21.89, 3.4.-.-
   [protein]-N6,N6,N6-trimethyl-L-lysine + H2O → H+ + N6,N6,N6-trimethyl-L-lysine + [protein]  (endoplasmic reticulum)
   Genes: SPCS1 and SPCS2 and SPCS3 and SEC11A and SEC11C

24. Hydroxylation of 2-Oxoadipate, EC 1.1.1.172
   2-oxoadipate + H+ + NADH → NAD+ + 2-Hydroxyadipic Acid  (cytosol)
   Evidence: PMID 21962087 Closed in the default model.

25. Hydrolysis of Acetyl-Lysine, EC 3.5.1.17
   H2O + Acetyl-L-Lysine → acetate + lysine  (cytosol)
   Evidence: PMID 21962087 Closed in the default model.

26. MAR06974
   [protein] + lysine → [protein]-L-lysine + H2O  (cytosol)

27. MAR06975, EC 2.1.1.43
   [protein]-L-lysine + SAM → [protein]-N6-methyl-L-lysine + H+ + SAH  (cytosol)
   Genes: (KMT2C and KMT2B) or (KMT2C and KMT2D) or KMT2E or SETD1A or SUV39H1 or DOT1L or NSD2 or KMT5B or ASH1L or KMT2A or KMT5C or SETDB2 or SETD1B or SETDB1 or SETD7 or NSD3 or SUV39H2 or NSD1 or SETMAR or EHMT1 or SETD2 or KMT5A or SMYD3 or EHMT2

28. MAR06976, EC 2.1.1.43
   [protein]-N6-methyl-L-lysine + SAM → [protein]-N6,N6-dimethyl-L-lysine + H+ + SAH  (cytosol)
   Genes: (KMT2C and KMT2B) or (KMT2C and KMT2D) or KMT2E or SETD1A or SUV39H1 or DOT1L or NSD2 or KMT5B or ASH1L or KMT2A or KMT5C or SETDB2 or SETD1B or SETDB1 or SETD7 or NSD3 or SUV39H2 or NSD1 or SETMAR or EHMT1 or SETD2 or KMT5A or SMYD3 or EHMT2

29. MAR06977, EC 2.1.1.43
   [protein]-N6,N6-dimethyl-L-lysine + SAM → [protein]-N6,N6,N6-trimethyl-L-lysine + H+ + SAH  (cytosol)
   Genes: (KMT2C and KMT2B) or (KMT2C and KMT2D) or KMT2E or SETD1A or SUV39H1 or DOT1L or NSD2 or KMT5B or ASH1L or KMT2A or KMT5C or SETDB2 or SETD1B or SETDB1 or SETD7 or NSD3 or SUV39H2 or NSD1 or SETMAR or EHMT1 or SETD2 or KMT5A or SMYD3 or EHMT2

30. MAR06978, EC 3.4.21.89, 3.4.-.-
   [protein]-N6,N6,N6-trimethyl-L-lysine + H2O → [protein] + H+ + N6,N6,N6-trimethyl-L-lysine  (cytosol)
   Genes: SPCS1 and SPCS2 and SPCS3 and SEC11A and SEC11C

31. Formation of Homocitrulline, EC 2.1.3.8
   carbamoyl-phosphate + lysine ⇌ H+ + Pi + Homocitrulline  (cytosol)
   Evidence: PMID 21962087

32. Acetylation of Lysine
   acetyl-CoA + lysine → CoA + H+ + Acetyl-L-Lysine  (mitochondria)
   Evidence: PMID 21962087 Closed in the default model.

33. MAR04288, EC 1.5.1.8
   AKG + H+ + lysine + NADPH → H2O + NADP+ + saccharopine  (mitochondria)
   Genes: AASS

34. MAR04667, EC 1.5.1.9
   H2O + NAD+ + saccharopine → 2-aminoadipate 6-semialdehyde + glutamate + H+ + NADH  (mitochondria)
   Genes: AASS or SCCPDH
   Evidence: PMID 235294, 4774398

35. MAR04739, EC 1.2.1.31
   2-aminoadipate 6-semialdehyde + H2O + NAD+ → 2 H+ + L-2-aminoadipate + NADH  (mitochondria)
   Genes: ALDH7A1

36. MAR04597, EC 2.6.1.39
   2-oxoadipate + glutamate ⇌ AKG + L-2-aminoadipate  (mitochondria)
   Genes: AADAT
   Evidence: PMID 8087205

37. MAR04668, EC 1.5.1.10
   H2O + NADP+ + saccharopine → 2-aminoadipate 6-semialdehyde + glutamate + H+ + NADPH  (mitochondria)
   Genes: AASS
   Evidence: PMID 2117549 Closed in the default model.

Genes: DLD, OGDH, DLST, AASS, AADAT, DHTKD1, OGDHL, SCCPDH, ALDH7A1, KMT2C, KMT2B, KMT2D, KMT2E, SETD1A, SUV39H1, DOT1L, NSD2, KMT5B, ASH1L, KMT2A, KMT5C, SETDB2, SETD1B, SETDB1, SETD7, NSD3, SUV39H2, NSD1, SETMAR, EHMT1, SETD2, KMT5A, SMYD3, EHMT2, SPCS1, SPCS2, SPCS3, SEC11A, SEC11C, TMLHE, SHMT2, ALDH9A1, BBOX1, PIPOX, EZH2, EZH1

Subsystem: Lysine metabolism